Pathway: Metabolic pathways - Halopseudomonas phragmitis (part 1 of 3)
KEGG pathway ppha01100
Organism: Halopseudomonas phragmitis (Prokaryotes > Bacteria > other Gammaproteobacteria > Halopseudomonas)
Genes are placed on KEGG's reference pathway by orthology. The organism may not use every step.
Only part of this genome's gene assignments is listed here.
Class: Pathway map

## beta-Oxidation (module M00087, complete in this genome)
Step 1: Palmitoyl-CoA <=> trans-Hexadec-2-enoyl-CoA. Palmitoyl-CoA + FAD <=> trans-Hexadec-2-enoyl-CoA + FADH2 (R01279, EC 1.3.99.-). Catalysed by acyl-CoA dehydrogenase: fadE (BVH74_11580).
Step 2: trans-Hexadec-2-enoyl-CoA <=> (S)-3-Hydroxyhexadecanoyl-CoA. (S)-3-Hydroxyhexadecanoyl-CoA <=> trans-Hexadec-2-enoyl-CoA + H2O (R04738, EC 4.2.1.17). Catalysed by enoyl-CoA hydratase: BVH74_17895.
Step 3: (S)-3-Hydroxyhexadecanoyl-CoA <=> 3-Oxopalmitoyl-CoA. Reaction R04737.
Step 4: 3-Oxopalmitoyl-CoA <=> Tetradecanoyl-CoA + Acetyl-CoA. Tetradecanoyl-CoA + Acetyl-CoA <=> CoA + 3-Oxopalmitoyl-CoA (R03991, EC 2.3.1.16). Catalysed by acetyl-CoA acyltransferase: BVH74_12895.
Step 5: Tetradecanoyl-CoA <=> trans-Tetradec-2-enoyl-CoA. Tetradecanoyl-CoA + FAD <=> trans-Tetradec-2-enoyl-CoA + FADH2 (R03990, EC 1.3.99.-). Catalysed by acyl-CoA dehydrogenase: fadE.
Step 6: trans-Tetradec-2-enoyl-CoA <=> (S)-3-Hydroxytetradecanoyl-CoA. (S)-3-Hydroxytetradecanoyl-CoA <=> trans-Tetradec-2-enoyl-CoA + H2O (R04740, EC 4.2.1.17). Catalysed by enoyl-CoA hydratase: BVH74_17895.
Step 7: (S)-3-Hydroxytetradecanoyl-CoA <=> 3-Oxotetradecanoyl-CoA. Reaction R04739.
Step 8: 3-Oxotetradecanoyl-CoA <=> Lauroyl-CoA + Acetyl-CoA. Lauroyl-CoA + Acetyl-CoA <=> CoA + 3-Oxotetradecanoyl-CoA (R03858, EC 2.3.1.16). Catalysed by acetyl-CoA acyltransferase: BVH74_12895.
Step 9: Lauroyl-CoA <=> 2-trans-Dodecenoyl-CoA. Lauroyl-CoA + FAD <=> 2-trans-Dodecenoyl-CoA + FADH2 (R03857, EC 1.3.99.-). Catalysed by acyl-CoA dehydrogenase: fadE.
Step 10: 2-trans-Dodecenoyl-CoA <=> (S)-3-Hydroxydodecanoyl-CoA. (S)-3-Hydroxydodecanoyl-CoA <=> 2-trans-Dodecenoyl-CoA + H2O (R04170, EC 4.2.1.17). Catalysed by enoyl-CoA hydratase: BVH74_17895.
Step 11: (S)-3-Hydroxydodecanoyl-CoA <=> 3-Oxododecanoyl-CoA. Reaction R04741.
Step 12: 3-Oxododecanoyl-CoA <=> Decanoyl-CoA + Acetyl-CoA. Decanoyl-CoA + Acetyl-CoA <=> CoA + 3-Oxododecanoyl-CoA (R04742, EC 2.3.1.16). Catalysed by acetyl-CoA acyltransferase: BVH74_12895.
Step 13: Decanoyl-CoA <=> trans-Dec-2-enoyl-CoA. Decanoyl-CoA + FAD <=> trans-Dec-2-enoyl-CoA + FADH2 (R04754, EC 1.3.99.-). Catalysed by acyl-CoA dehydrogenase: fadE.
Step 14: trans-Dec-2-enoyl-CoA <=> (S)-Hydroxydecanoyl-CoA. (S)-Hydroxydecanoyl-CoA <=> trans-Dec-2-enoyl-CoA + H2O (R04744, EC 4.2.1.17). Catalysed by enoyl-CoA hydratase: BVH74_17895.
Step 15: (S)-Hydroxydecanoyl-CoA <=> 3-Oxodecanoyl-CoA. Reaction R04743.
Step 16: 3-Oxodecanoyl-CoA <=> Octanoyl-CoA + Acetyl-CoA. Octanoyl-CoA + Acetyl-CoA <=> CoA + 3-Oxodecanoyl-CoA (R03778, EC 2.3.1.16). Catalysed by acetyl-CoA acyltransferase: BVH74_12895.
Step 17: Octanoyl-CoA <=> trans-Oct-2-enoyl-CoA. Octanoyl-CoA + FAD <=> trans-Oct-2-enoyl-CoA + FADH2 (R03777, EC 1.3.99.-). Catalysed by acyl-CoA dehydrogenase: fadE.
Step 18: trans-Oct-2-enoyl-CoA <=> (S)-3-Hydroxyoctanoyl-CoA. (S)-3-Hydroxyoctanoyl-CoA <=> trans-Oct-2-enoyl-CoA + H2O (R04746, EC 4.2.1.17). Catalysed by enoyl-CoA hydratase: BVH74_17895.
Step 19: (S)-3-Hydroxyoctanoyl-CoA <=> 3-Oxooctanoyl-CoA. Reaction R04745.
Step 20: 3-Oxooctanoyl-CoA <=> Hexanoyl-CoA + Acetyl-CoA. Hexanoyl-CoA + Acetyl-CoA <=> CoA + 3-Oxooctanoyl-CoA (R04747, EC 2.3.1.16). Catalysed by acetyl-CoA acyltransferase: BVH74_12895.
Step 21: Hexanoyl-CoA <=> trans-Hex-2-enoyl-CoA. Hexanoyl-CoA + FAD <=> trans-Hex-2-enoyl-CoA + FADH2 (R04751, EC 1.3.99.-). Catalysed by acyl-CoA dehydrogenase: fadE.
Step 22: trans-Hex-2-enoyl-CoA <=> (S)-Hydroxyhexanoyl-CoA. (S)-Hydroxyhexanoyl-CoA <=> trans-Hex-2-enoyl-CoA + H2O (R04749, EC 4.2.1.17). Catalysed by enoyl-CoA hydratase: BVH74_17895.
Step 23: (S)-Hydroxyhexanoyl-CoA <=> 3-Oxohexanoyl-CoA. Reaction R04748.
Step 24: 3-Oxohexanoyl-CoA <=> Butanoyl-CoA + Acetyl-CoA. Acetyl-CoA + Butanoyl-CoA <=> CoA + 3-Oxohexanoyl-CoA (R01177, EC 2.3.1.16, 2.3.1.9). Catalysed by acetyl-CoA C-acetyltransferase: BVH74_01995, BVH74_07915, BVH74_10995, BVH74_17605, BVH74_17635; acetyl-CoA acyltransferase: BVH74_12895.
Step 25: Butanoyl-CoA <=> Crotonoyl-CoA. Butanoyl-CoA + FAD <=> FADH2 + Crotonoyl-CoA (R01175, EC 1.3.99.-). Catalysed by acyl-CoA dehydrogenase: fadE.
Step 26: Crotonoyl-CoA <=> (S)-3-Hydroxybutanoyl-CoA. (S)-3-Hydroxybutanoyl-CoA <=> Crotonoyl-CoA + H2O (R03026, EC 4.2.1.17). Catalysed by enoyl-CoA hydratase: BVH74_17895.
Step 27: (S)-3-Hydroxybutanoyl-CoA <=> Acetoacetyl-CoA. Reaction R01975.
Step 28: Acetoacetyl-CoA <=> Acetyl-CoA. 2 Acetyl-CoA <=> CoA + Acetoacetyl-CoA (R00238, EC 2.3.1.16, 2.3.1.9). Catalysed by acetyl-CoA C-acetyltransferase: BVH74_01995, BVH74_07915, BVH74_10995, BVH74_17605, BVH74_17635; acetyl-CoA acyltransferase: BVH74_12895.

## Ubiquinone biosynthesis, prokaryotes, chorismate (+ polyprenyl-PP) => ubiquinol (module M00117, complete in this genome)
Step 1: Chorismate <=> 4-Hydroxybenzoate. 4-Hydroxybenzoate + Pyruvate <=> Chorismate (R01302, EC 4.1.3.40). Catalysed by chorismate lyase: BVH74_05150.
Step 2: 4-Hydroxybenzoate + all-trans-Polyprenyl diphosphate <=> 4-Hydroxy-3-polyprenylbenzoate. all-trans-Polyprenyl diphosphate + 4-Hydroxybenzoate <=> 4-Hydroxy-3-polyprenylbenzoate + Diphosphate (R05000, EC 2.5.1.39). Catalysed by 4-hydroxybenzoate polyprenyltransferase: BVH74_05145.
Step 3: 4-Hydroxy-3-polyprenylbenzoate <=> 2-Polyprenylphenol. 2-Polyprenylphenol + CO2 <=> 4-Hydroxy-3-polyprenylbenzoate (R04985, EC 4.1.1.98). Catalysed by 4-hydroxy-3-polyprenylbenzoate decarboxylase: BVH74_06370; flavin prenyltransferase: BVH74_09100.
Step 4: 2-Polyprenylphenol <=> 2-Polyprenyl-6-hydroxyphenol. 2-Polyprenylphenol + NADPH + H+ + Oxygen <=> 2-Polyprenyl-6-hydroxyphenol + NADP+ + H2O (R08768, EC 1.14.13.240). Catalysed by 2-polyprenylphenol 6-hydroxylase: BVH74_07360.
Step 5: 2-Polyprenyl-6-hydroxyphenol <=> 2-Polyprenyl-6-methoxyphenol. 2-Polyprenyl-6-hydroxyphenol + S-Adenosyl-L-methionine <=> 2-Polyprenyl-6-methoxyphenol + S-Adenosyl-L-homocysteine (R08769, EC 2.1.1.222). Catalysed by 2-polyprenyl-6-hydroxyphenyl methylase / 3-demethylubiquinone-9 3-methyltransferase: BVH74_10760.
Step 6: 2-Polyprenyl-6-methoxyphenol <=> 2-Methoxy-6-all-trans-polyprenyl-1,4-benzoquinol. 2-Polyprenyl-6-methoxyphenol + Oxygen <=> 2-Methoxy-6-all-trans-polyprenyl-1,4-benzoquinol + H2O (R12658, EC 1.14.13.-). Catalysed by 2-octaprenyl-6-methoxyphenol hydroxylase: BVH74_07355.
Step 7: 2-Methoxy-6-all-trans-polyprenyl-1,4-benzoquinol <=> 5-Methoxy-2-methyl-3-(all-trans-polyprenyl)benzene-1,4-diol. S-Adenosyl-L-methionine + 2-Methoxy-6-all-trans-polyprenyl-1,4-benzoquinol <=> S-Adenosyl-L-homocysteine + 5-Methoxy-2-methyl-3-(all-trans-polyprenyl)benzene-1,4-diol (R09737, EC 2.1.1.201). Catalysed by demethylmenaquinone methyltransferase / 2-methoxy-6-polyprenyl-1,4-benzoquinol methylase: BVH74_03650.
Step 8: 5-Methoxy-2-methyl-3-(all-trans-polyprenyl)benzene-1,4-diol <=> 3-Demethylubiquinol. 5-Methoxy-2-methyl-3-(all-trans-polyprenyl)benzene-1,4-diol + Reduced acceptor + Oxygen <=> 3-Demethylubiquinol + Acceptor + H2O (R12067, EC 1.14.99.60). Catalysed by 3-demethoxyubiquinol 3-hydroxylase: BVH74_02960.
Step 9: 3-Demethylubiquinol <=> Ubiquinol. S-Adenosyl-L-methionine + 3-Demethylubiquinol <=> S-Adenosyl-L-homocysteine + Ubiquinol (R12657, EC 2.1.1.64). Catalysed by 2-polyprenyl-6-hydroxyphenyl methylase / 3-demethylubiquinone-9 3-methyltransferase: BVH74_10760.

## PreQ1 biosynthesis, GTP => 7-Aminomethyl-7-deazaguanine (module M00988, complete in this genome)
Step 1: GTP <=> Formamidopyrimidine nucleoside triphosphate. GTP + H2O <=> Formamidopyrimidine nucleoside triphosphate (R00428, EC 3.5.4.16). Catalysed by GTP cyclohydrolase IA: BVH74_01255; GTP cyclohydrolase IB: BVH74_04840.
Step 2: Formamidopyrimidine nucleoside triphosphate <=> 2,5-Diaminopyrimidine nucleoside triphosphate. Formamidopyrimidine nucleoside triphosphate + H2O <=> 2,5-Diaminopyrimidine nucleoside triphosphate + Formate (R05046, EC 3.5.4.16). Catalysed by GTP cyclohydrolase IA: BVH74_01255; GTP cyclohydrolase IB: BVH74_04840.
Step 3: 2,5-Diaminopyrimidine nucleoside triphosphate <=> 2,5-Diamino-6-(5'-triphosphoryl-3',4'-trihydroxy-2'-oxopentyl)-amino-4-oxopyrimidine (R05048, EC 3.5.4.16). Catalysed by GTP cyclohydrolase IA: BVH74_01255; GTP cyclohydrolase IB: BVH74_04840.
Step 4: 2,5-Diamino-6-(5'-triphosphoryl-3',4'-trihydroxy-2'-oxopentyl)-amino-4-oxopyrimidine <=> 7,8-Dihydroneopterin 3'-triphosphate. 7,8-Dihydroneopterin 3'-triphosphate + H2O <=> 2,5-Diamino-6-(5'-triphosphoryl-3',4'-trihydroxy-2'-oxopentyl)-amino-4-oxopyrimidine (R04639, EC 3.5.4.16). Catalysed by GTP cyclohydrolase IA: BVH74_01255; GTP cyclohydrolase IB: BVH74_04840.
Step 5: 7,8-Dihydroneopterin 3'-triphosphate <=> 6-Carboxy-5,6,7,8-tetrahydropterin. 7,8-Dihydroneopterin 3'-triphosphate + H2O <=> 6-Carboxy-5,6,7,8-tetrahydropterin + Acetaldehyde + Triphosphate (R09959, EC 4.1.2.50). Catalysed by 6-pyruvoyltetrahydropterin/6-carboxytetrahydropterin synthase: BVH74_14650.
Step 6: 6-Carboxy-5,6,7,8-tetrahydropterin <=> 7-Carboxy-7-carbaguanine. 6-Carboxy-5,6,7,8-tetrahydropterin <=> 7-Carboxy-7-carbaguanine + Ammonia (R10002, EC 4.3.99.3). Catalysed by 7-carboxy-7-deazaguanine synthase: BVH74_10040.
Step 7: 7-Carboxy-7-carbaguanine <=> 7-Cyano-7-carbaguanine. 2 ATP + Ammonia + 7-Carboxy-7-carbaguanine <=> 2 AMP + 2 Diphosphate + 7-Cyano-7-carbaguanine (R09978, EC 6.3.4.20). Catalysed by 7-cyano-7-deazaguanine synthase: BVH74_10045.
Step 8: 7-Cyano-7-carbaguanine <=> 7-Aminomethyl-7-carbaguanine. 7-Aminomethyl-7-carbaguanine + 2 NADP+ <=> 7-Cyano-7-carbaguanine + 2 NADPH + 2 H+ (R07605, EC 1.7.1.13). Catalysed by 7-cyano-7-deazaguanine reductase: BVH74_11600.

## Histidine biosynthesis, PRPP => histidine (module M00026, complete in this genome)
Step 1: 5-Phospho-alpha-D-ribose 1-diphosphate <=> 1-(5-Phospho-D-ribosyl)-ATP. Reaction R01071.
Step 2: 1-(5-Phospho-D-ribosyl)-ATP <=> Phosphoribosyl-AMP. 1-(5-Phospho-D-ribosyl)-ATP + H2O <=> Phosphoribosyl-AMP + Diphosphate (R04035, EC 3.6.1.31). Catalysed by phosphoribosyl-ATP pyrophosphohydrolase: BVH74_03670.
Step 3: Phosphoribosyl-AMP <=> 5-(5-Phospho-D-ribosylaminoformimino)-1-(5-phosphoribosyl)-imidazole-4-carboxamide. Phosphoribosyl-AMP + H2O <=> 5-(5-Phospho-D-ribosylaminoformimino)-1-(5-phosphoribosyl)-imidazole-4-carboxamide (R04037, EC 3.5.4.19). Catalysed by phosphoribosyl-AMP cyclohydrolase: hisI (BVH74_03665).
Step 4: 5-(5-Phospho-D-ribosylaminoformimino)-1-(5-phosphoribosyl)-imidazole-4-carboxamide <=> N-(5'-Phospho-D-1'-ribulosylformimino)-5-amino-1-(5''-phospho-D-ribosyl)-4-imidazolecarboxamide. Reaction R04640.
Step 5: N-(5'-Phospho-D-1'-ribulosylformimino)-5-amino-1-(5''-phospho-D-ribosyl)-4-imidazolecarboxamide <=> D-erythro-1-(Imidazol-4-yl)glycerol 3-phosphate. N-(5'-Phospho-D-1'-ribulosylformimino)-5-amino-1-(5''-phospho-D-ribosyl)-4-imidazolecarboxamide + L-Glutamine <=> D-erythro-1-(Imidazol-4-yl)glycerol 3-phosphate + 1-(5'-Phosphoribosyl)-5-amino-4-imidazolecarboxamide + L-Glutamate (R04558, EC 4.3.2.10). Catalysed by imidazole glycerol-phosphate synthase subunit HisH: BVH74_06485.
Step 6: D-erythro-1-(Imidazol-4-yl)glycerol 3-phosphate <=> 3-(Imidazol-4-yl)-2-oxopropyl phosphate. Reaction R03457.
Step 7: 3-(Imidazol-4-yl)-2-oxopropyl phosphate <=> L-Histidinol phosphate. Reaction R03243.
Step 8: L-Histidinol phosphate <=> L-Histidinol. L-Histidinol phosphate + H2O <=> L-Histidinol + Orthophosphate (R03013, EC 3.1.3.15). Catalysed by histidinol-phosphatase: BVH74_06610.
Step 9: L-Histidinol <=> L-Histidinal. L-Histidinol + NAD+ <=> L-Histidinal + NADH + H+ (R03012, EC 1.1.1.23). Catalysed by histidinol dehydrogenase: BVH74_00990.
Step 10: L-Histidinal <=> L-Histidine. L-Histidinal + H2O + NAD+ <=> L-Histidine + NADH + H+ (R01163, EC 1.1.1.23). Catalysed by histidinol dehydrogenase: BVH74_00990.

## Cobalamin biosynthesis, cobyrinate a,c-diamide => cobalamin (module M00122, complete in this genome)
Step 1: Cob(II)yrinate a,c diamide <=> Adenosyl cobyrinate a,c diamide. Reaction R12184.
Step 2: Adenosyl cobyrinate a,c diamide <=> Adenosyl cobyrinate hexaamide. Adenosyl cobyrinate a,c diamide + 4 L-Glutamine + 4 ATP + 4 H2O <=> Adenosyl cobyrinate hexaamide + 4 L-Glutamate + 4 Orthophosphate + 4 ADP (R05225, EC 6.3.5.10). Catalysed by adenosylcobyric acid synthase: BVH74_15340.
Step 3: Adenosyl cobyrinate hexaamide <=> Adenosyl cobinamide. Reaction R07302.
Step 4: Adenosyl cobinamide <=> Adenosyl cobinamide phosphate. Adenosyl cobinamide + ATP <=> Adenosyl cobinamide phosphate + ADP (R05221, EC 2.7.1.156). Catalysed by adenosylcobinamide kinase / adenosylcobinamide-phosphate guanylyltransferase: BVH74_15335. Alternatively: Adenosyl cobinamide + GTP <=> Adenosyl cobinamide phosphate + GDP (R06558, EC 2.7.1.156). Catalysed by adenosylcobinamide kinase / adenosylcobinamide-phosphate guanylyltransferase: BVH74_15335.
Step 5: Adenosyl cobinamide phosphate <=> Adenosine-GDP-cobinamide. Adenosyl cobinamide phosphate + GTP <=> Adenosine-GDP-cobinamide + Diphosphate (R05222, EC 2.7.7.62). Catalysed by adenosylcobinamide kinase / adenosylcobinamide-phosphate guanylyltransferase: BVH74_15335.
Step 6: New starting compound: Dimethylbenzimidazole <=> N1-(5-Phospho-alpha-D-ribosyl)-5,6-dimethylbenzimidazole. Reaction R04148.
Step 7: N1-(5-Phospho-alpha-D-ribosyl)-5,6-dimethylbenzimidazole <=> alpha-Ribazole. Reaction R04594.
Step 8: Adenosine-GDP-cobinamide + alpha-Ribazole <=> Cobamide coenzyme. Cobamide coenzyme + GMP <=> Adenosine-GDP-cobinamide + alpha-Ribazole (R05223, EC 2.7.8.26). Catalysed by adenosylcobinamide-GDP ribazoletransferase: BVH74_15320.

## Molybdenum cofactor biosynthesis, GTP => molybdenum cofactor (module M00880, complete in this genome)
Step 1: GTP <=> (8S)-3',8-Cyclo-7,8-dihydroguanosine 5'-triphosphate. GTP + S-Adenosyl-L-methionine + Reduced acceptor <=> (8S)-3',8-Cyclo-7,8-dihydroguanosine 5'-triphosphate + 5'-Deoxyadenosine + L-Methionine + Acceptor (R09394, EC 4.1.99.22). Catalysed by GTP 3',8-cyclase: BVH74_10565, BVH74_16515.
Step 2: (8S)-3',8-Cyclo-7,8-dihydroguanosine 5'-triphosphate <=> Precursor Z. (8S)-3',8-Cyclo-7,8-dihydroguanosine 5'-triphosphate + H2O <=> Precursor Z + Diphosphate (R11372, EC 4.6.1.17). Catalysed by cyclic pyranopterin monophosphate synthase: BVH74_16600.
Step 3: Precursor Z <=> Molybdopterin. Precursor Z + 2 Thiocarboxy-[sulfur-carrier protein] <=> Molybdopterin + 2 Sulfur-carrier protein (R09395, EC 2.8.1.12). Catalysed by molybdopterin synthase catalytic subunit: BVH74_16590.
Step 4: Molybdopterin <=> Adenylated molybdopterin. ATP + Molybdopterin <=> Diphosphate + Adenylated molybdopterin (R09726, EC 2.7.7.75). Catalysed by molybdopterin adenylyltransferase: BVH74_10930, BVH74_16580.
Step 5: Adenylated molybdopterin <=> Molybdoenzyme molybdenum cofactor. Adenylated molybdopterin + Molybdate <=> Molybdoenzyme molybdenum cofactor + AMP + H2O (R09735, EC 2.10.1.1). Catalysed by molybdopterin molybdotransferase: BVH74_10925, BVH74_16575.

## Ectoine biosynthesis, aspartate => ectoine (module M00033, complete in this genome)
Step 1: L-Aspartate <=> 4-Phospho-L-aspartate. ATP + L-Aspartate <=> ADP + 4-Phospho-L-aspartate (R00480, EC 2.7.2.4). Catalysed by aspartate kinase: BVH74_10325.
Step 2: 4-Phospho-L-aspartate <=> L-Aspartate 4-semialdehyde. Reaction R02291.
Step 3: L-Aspartate 4-semialdehyde <=> L-2,4-Diaminobutanoate. L-Glutamate + L-Aspartate 4-semialdehyde <=> 2-Oxoglutarate + L-2,4-Diaminobutanoate (R06977, EC 2.6.1.76). Catalysed by diaminobutyrate-2-oxoglutarate transaminase: BVH74_09810.
Step 4: L-2,4-Diaminobutanoate <=> N(gamma)-Acetyldiaminobutyrate. Reaction R06978.
Step 5: N(gamma)-Acetyldiaminobutyrate <=> Ectoine. N(gamma)-Acetyldiaminobutyrate <=> H2O + Ectoine (R06979, EC 4.2.1.108). Catalysed by L-ectoine synthase: BVH74_09805.

## Cysteine biosynthesis, serine => cysteine (module M00021, complete in this genome)
Step 1: L-Serine <=> O-Acetyl-L-serine. L-Serine + Acetyl-CoA <=> O-Acetyl-L-serine + CoA (R00586, EC 2.3.1.30). Catalysed by serine O-acetyltransferase: BVH74_08045.
Step 2: O-Acetyl-L-serine + Hydrogen sulfide <=> L-Cysteine. O-Acetyl-L-serine + Hydrogen sulfide <=> L-Cysteine + Acetate (R00897, EC 2.5.1.47). Catalysed by cysteine synthase: BVH74_14550.

## UDP-GlcNAc biosynthesis, prokaryotes, Fru-6P => UDP-GlcNAc (module M00909, complete in this genome)
Step 1: D-Fructose 6-phosphate <=> D-Glucosamine 6-phosphate. Reaction R00768.
Step 2: D-Glucosamine 6-phosphate <=> alpha-D-Glucosamine 1-phosphate. Reaction R02060.
Step 3: alpha-D-Glucosamine 1-phosphate <=> N-Acetyl-alpha-D-glucosamine 1-phosphate. Acetyl-CoA + alpha-D-Glucosamine 1-phosphate <=> CoA + N-Acetyl-alpha-D-glucosamine 1-phosphate (R05332, EC 2.3.1.157). Catalysed by bifunctional UDP-N-acetylglucosamine pyrophosphorylase / glucosamine-1-phosphate N-acetyltransferase: BVH74_04815.
Step 4: N-Acetyl-alpha-D-glucosamine 1-phosphate <=> UDP-N-acetyl-alpha-D-glucosamine. UTP + N-Acetyl-alpha-D-glucosamine 1-phosphate <=> Diphosphate + UDP-N-acetyl-alpha-D-glucosamine (R00416, EC 2.7.7.23). Catalysed by bifunctional UDP-N-acetylglucosamine pyrophosphorylase / glucosamine-1-phosphate N-acetyltransferase: BVH74_04815.

## UDP-MurNAc biosynthesis, anhMurNAc => UDP-MurNAc (module M00996, complete in this genome)
Step 1: 1,6-Anhydro-N-acetyl-beta-muramate <=> N-Acetylmuramic acid 6-phosphate. ATP + 1,6-Anhydro-N-acetyl-beta-muramate + H2O <=> ADP + N-Acetylmuramic acid 6-phosphate (R12755, EC 2.7.1.170). Catalysed by anhydro-N-acetylmuramic acid kinase: BVH74_02920.
Step 2: N-Acetylmuramic acid 6-phosphate <=> N-Acetylmuramate. Reaction R11785.
Step 3: N-Acetylmuramate <=> N-Acetylmuramic acid alpha-1-phosphate. Reaction R11024.
Step 4: N-Acetylmuramic acid alpha-1-phosphate <=> UDP-N-acetylmuramate. N-Acetylmuramic acid alpha-1-phosphate + UTP <=> UDP-N-acetylmuramate + Diphosphate (R11025, EC 2.7.7.99). Catalysed by N-acetyl-alpha-D-muramate 1-phosphate uridylyltransferase: BVH74_06935.

## Tetrahydrofolate biosynthesis, GTP => THF (module M00126, partly present)
Step 1: GTP <=> Formamidopyrimidine nucleoside triphosphate. Reaction R00428 (BVH74_01255, BVH74_04840), as in step 1 of module M00988.
Step 2: Formamidopyrimidine nucleoside triphosphate <=> 2,5-Diaminopyrimidine nucleoside triphosphate. Reaction R05046 (BVH74_01255, BVH74_04840), as in step 2 of module M00988.
Step 3: 2,5-Diaminopyrimidine nucleoside triphosphate <=> 2,5-Diamino-6-(5'-triphosphoryl-3',4'-trihydroxy-2'-oxopentyl)-amino-4-oxopyrimidine. Reaction R05048 (BVH74_01255, BVH74_04840), as in step 3 of module M00988.
Step 4: 2,5-Diamino-6-(5'-triphosphoryl-3',4'-trihydroxy-2'-oxopentyl)-amino-4-oxopyrimidine <=> 7,8-Dihydroneopterin 3'-triphosphate. Reaction R04639 (BVH74_01255, BVH74_04840), as in step 4 of module M00988.
Step 5: 7,8-Dihydroneopterin 3'-triphosphate <=> Dihydroneopterin phosphate. Reaction R04638.
Step 6: Dihydroneopterin phosphate <=> 7,8-Dihydroneopterin. Reaction R04621.
Step 7: 7,8-Dihydroneopterin <=> 6-(Hydroxymethyl)-7,8-dihydropterin. 7,8-Dihydroneopterin <=> Glycolaldehyde + 6-(Hydroxymethyl)-7,8-dihydropterin (R03504, EC 4.1.2.25). Catalysed by 7,8-dihydroneopterin aldolase/epimerase/oxygenase: BVH74_06865.
Step 8: 6-(Hydroxymethyl)-7,8-dihydropterin <=> 6-Hydroxymethyl-7,8-dihydropterin diphosphate. ATP + 6-(Hydroxymethyl)-7,8-dihydropterin <=> AMP + 6-Hydroxymethyl-7,8-dihydropterin diphosphate (R03503, EC 2.7.6.3). Catalysed by 2-amino-4-hydroxy-6-hydroxymethyldihydropteridine diphosphokinase: BVH74_01970, BVH74_06870.
Step 9: From the product of step 7: 6-(Hydroxymethyl)-7,8-dihydropterin <=> Dihydropteroate. 6-(Hydroxymethyl)-7,8-dihydropterin + 4-Aminobenzoate <=> Dihydropteroate + H2O (R03066, EC 2.5.1.15). Catalysed by dihydropteroate synthase: BVH74_02120.
Step 10: From the product of step 8: 6-Hydroxymethyl-7,8-dihydropterin diphosphate <=> Dihydropteroate. 6-Hydroxymethyl-7,8-dihydropterin diphosphate + 4-Aminobenzoate <=> Diphosphate + Dihydropteroate (R03067, EC 2.5.1.15). Catalysed by dihydropteroate synthase: BVH74_02120.
Step 11: Dihydropteroate <=> Dihydrofolate. ATP + Dihydropteroate + L-Glutamate <=> ADP + Orthophosphate + Dihydrofolate (R02237, EC 6.3.2.12, 6.3.2.17). Catalysed by dihydrofolate synthase / folylpolyglutamate synthase: BVH74_14695.
Step 12: Dihydrofolate <=> Tetrahydrofolate. Tetrahydrofolate + NAD+ <=> Dihydrofolate + NADH + H+ (R00936, EC 1.5.1.3). Catalysed by dihydrofolate reductase: BVH74_07535; dihydromonapterin reductase / dihydrofolate reductase: BVH74_01250. Alternatively: Tetrahydrofolate + NADP+ <=> Dihydrofolate + NADPH + H+ (R00939, EC 1.5.1.3). Catalysed by dihydrofolate reductase: BVH74_07535; dihydromonapterin reductase / dihydrofolate reductase: BVH74_01250.

## Catechol meta-cleavage, catechol => acetyl-CoA / 4-methylcatechol => propanoyl-CoA (module M00569, partly present)
Step 1: Catechol <=> 2-Hydroxymuconate semialdehyde. Catechol + Oxygen <=> 2-Hydroxymuconate semialdehyde (R00816, EC 1.13.11.2). Catalysed by catechol 2,3-dioxygenase: BVH74_06140.
Step 2: 2-Hydroxymuconate semialdehyde <=> 2-Hydroxymuconate. 2-Hydroxymuconate semialdehyde + NAD+ + H2O <=> 2-Hydroxymuconate + NADH + H+ (R02762, EC 1.2.1.85). Catalysed by aminomuconate-semialdehyde/2-hydroxymuconate-6-semialdehyde dehydrogenase: BVH74_06145.
Step 3: 2-Hydroxymuconate <=> gamma-Oxalocrotonate. Reaction R03966.
Step 4: gamma-Oxalocrotonate <=> 2-Hydroxy-2,4-pentadienoate. gamma-Oxalocrotonate <=> 2-Hydroxy-2,4-pentadienoate + CO2 (R02602, EC 4.1.1.77). Catalysed by 2-oxo-3-hexenedioate decarboxylase: BVH74_06170.
Step 5: 2-Hydroxy-2,4-pentadienoate <=> 4-Hydroxy-2-oxopentanoate. Reaction R02601.
Step 6: 4-Hydroxy-2-oxopentanoate <=> Pyruvate + Acetaldehyde. Acetaldehyde + Pyruvate <=> 4-Hydroxy-2-oxopentanoate (R00750, EC 4.1.3.39). Catalysed by 4-hydroxy 2-oxovalerate aldolase: BVH74_06165, BVH74_11175.
Step 7: Acetaldehyde <=> Acetyl-CoA. Acetaldehyde + CoA + NAD+ <=> Acetyl-CoA + NADH + H+ (R00228, EC 1.2.1.10). Catalysed by acetaldehyde dehydrogenase: BVH74_16345; acetaldehyde/propanal dehydrogenase: BVH74_17965.
Step 8: New starting compound: 4-Methylcatechol <=> 2-Hydroxy-5-methyl-cis,cis-muconic semialdehyde. 4-Methylcatechol + Oxygen <=> 2-Hydroxy-5-methyl-cis,cis-muconic semialdehyde (R05295, EC 1.13.11.2). Catalysed by catechol 2,3-dioxygenase: BVH74_06140.
Step 9: 2-Hydroxy-5-methyl-cis,cis-muconic semialdehyde <=> 2-Hydroxy-5-methyl-cis,cis-muconate. 2-Hydroxy-5-methyl-cis,cis-muconic semialdehyde + NAD+ + H2O <=> 2-Hydroxy-5-methyl-cis,cis-muconate + NADH + H+ (R05353, EC 1.2.1.85). Catalysed by aminomuconate-semialdehyde/2-hydroxymuconate-6-semialdehyde dehydrogenase: BVH74_06145.
Step 10: 2-Hydroxy-5-methyl-cis,cis-muconate <=> 2-Oxo-5-methyl-cis-muconate. Reaction R05389.
Step 11: 2-Oxo-5-methyl-cis-muconate <=> 2-Hydroxy-cis-hex-2,4-dienoate. 2-Oxo-5-methyl-cis-muconate <=> 2-Hydroxy-cis-hex-2,4-dienoate + CO2 (R05374, EC 4.1.1.77). Catalysed by 2-oxo-3-hexenedioate decarboxylase: BVH74_06170.
Step 12: 2-Hydroxy-cis-hex-2,4-dienoate <=> 4-Hydroxy-2-oxohexanoic acid. Reaction R05864.
Step 13: 4-Hydroxy-2-oxohexanoic acid <=> Pyruvate + Propanal. Reaction R05298.
Step 14: Propanal <=> Propanoyl-CoA. Propanal + NAD+ + CoA <=> Propanoyl-CoA + NADH + H+ (R09097, EC 1.2.1.87). Catalysed by acetaldehyde/propanal dehydrogenase: BVH74_17965.

## C5 isoprenoid biosynthesis, non-mevalonate pathway (module M00096, partly present)
Step 1: D-Glyceraldehyde 3-phosphate + Pyruvate <=> 1-Deoxy-D-xylulose 5-phosphate. Pyruvate + D-Glyceraldehyde 3-phosphate <=> 1-Deoxy-D-xylulose 5-phosphate + CO2 (R05636, EC 2.2.1.7). Catalysed by 1-deoxy-D-xylulose-5-phosphate synthase: BVH74_03090.
Step 2: 1-Deoxy-D-xylulose 5-phosphate <=> 2-C-Methyl-D-erythritol 4-phosphate. 2-C-Methyl-D-erythritol 4-phosphate + NADP+ <=> 1-Deoxy-D-xylulose 5-phosphate + NADPH + H+ (R05688, EC 1.1.1.267). Catalysed by 1-deoxy-D-xylulose-5-phosphate reductoisomerase: BVH74_00210.
Step 3: 2-C-Methyl-D-erythritol 4-phosphate <=> 4-(Cytidine 5'-diphospho)-2-C-methyl-D-erythritol. 2-C-Methyl-D-erythritol 4-phosphate + CTP <=> 4-(Cytidine 5'-diphospho)-2-C-methyl-D-erythritol + Diphosphate (R05633, EC 2.7.7.60). Catalysed by 2-C-methyl-D-erythritol 4-phosphate cytidylyltransferase: BVH74_00130.
Step 4: 4-(Cytidine 5'-diphospho)-2-C-methyl-D-erythritol <=> 2-Phospho-4-(cytidine 5'-diphospho)-2-C-methyl-D-erythritol. 4-(Cytidine 5'-diphospho)-2-C-methyl-D-erythritol + ATP <=> 2-Phospho-4-(cytidine 5'-diphospho)-2-C-methyl-D-erythritol + ADP (R05634, EC 2.7.1.148). Catalysed by 4-diphosphocytidyl-2-C-methyl-D-erythritol kinase: BVH74_01640.
Step 5: 2-Phospho-4-(cytidine 5'-diphospho)-2-C-methyl-D-erythritol <=> 2-C-Methyl-D-erythritol 2,4-cyclodiphosphate. 2-Phospho-4-(cytidine 5'-diphospho)-2-C-methyl-D-erythritol <=> 2-C-Methyl-D-erythritol 2,4-cyclodiphosphate + CMP (R05637, EC 4.6.1.12). Catalysed by 2-C-methyl-D-erythritol 2,4-cyclodiphosphate synthase: BVH74_17350.
Step 6: 2-C-Methyl-D-erythritol 2,4-cyclodiphosphate <=> 1-Hydroxy-2-methyl-2-butenyl 4-diphosphate. 2-C-Methyl-D-erythritol 2,4-cyclodiphosphate + 2 Reduced ferredoxin <=> 1-Hydroxy-2-methyl-2-butenyl 4-diphosphate + H2O + 2 Oxidized ferredoxin (R08689, EC 1.17.7.1). Catalysed by (E)-4-hydroxy-3-methylbut-2-enyl-diphosphate synthase: BVH74_08075. Alternatively: 1-Hydroxy-2-methyl-2-butenyl 4-diphosphate + H2O + Oxidized flavodoxin <=> 2-C-Methyl-D-erythritol 2,4-cyclodiphosphate + Reduced flavodoxin (R10859, EC 1.17.7.3). Catalysed by (E)-4-hydroxy-3-methylbut-2-enyl-diphosphate synthase: BVH74_08075.
Step 7: 1-Hydroxy-2-methyl-2-butenyl 4-diphosphate <=> Isopentenyl diphosphate. 1-Hydroxy-2-methyl-2-butenyl 4-diphosphate + 2 Reduced ferredoxin + 2 H+ <=> Isopentenyl diphosphate + 2 Oxidized ferredoxin + H2O (R05884, EC 1.17.7.4). Catalysed by 4-hydroxy-3-methylbut-2-en-1-yl diphosphate reductase: BVH74_08490.
Step 8: Isopentenyl diphosphate <=> Dimethylallyl diphosphate. Reaction R01123.

## F420 biosynthesis, archaea (module M00378, partly present)
Step 1: 5-Amino-6-(1-D-ribitylamino)uracil <=> 5-Amino-5-(4-hydroxybenzyl)-6-(D-ribitylimino)-5,6-dihydrouracil. 5-Amino-6-(1-D-ribitylamino)uracil + L-Tyrosine + S-Adenosyl-L-methionine <=> 5-Amino-5-(4-hydroxybenzyl)-6-(D-ribitylimino)-5,6-dihydrouracil + Iminoglycine + L-Methionine + 5'-Deoxyadenosine (R12161, EC 2.5.1.147). Catalysed by FO synthase: fbiC (BVH74_17775).
